Lysine degradation in Pseudomonas putida KT2440
Subsystem of Pseudomonas putida KT2440 SEED model (ModelSEED/ProjectNotebooks), a genome-scale metabolic model of Pseudomonas putida KT2440. It holds 10 reactions and 7 genes.
The model file names no subsystems; reactions are grouped by the subsystem or pathway that their identifiers have in BiGG, VMH, KEGG or MetaCyc, so a group may be only a fragment of its pathway.

- H2O + NAD + 2-Aminoadipate 6-semialdehyde -> NADH + 2 H+ + L-2-Aminoadipate in the cytosol. L-2-Aminoadipate-6-semialdehyde:NAD+ 6-oxidoreductase (EC 1.2.1.31), encoded by peg.5189.
- 2-Oxo-6-aminocaproate <-> H2O + H+ + delta1-Piperideine-2-carboxylate in the cytosol. 6-Amino-2-oxohexanoate cyclation, encoded by unknown gene.
- NADPH + H+ + delta1-Piperideine-2-carboxylate -> NADP + L-Pipecolate in the cytosol. L-Pipecolate:NADP+ 2-oxidoreductase (EC 1.5.1.1), encoded by peg.3557.
- O2 + L-Pipecolate -> H2O2 + delta1-Piperideine-6-L-carboxylate in the cytosol. L-Pipecolate:oxygen 1,6-oxidoreductase (EC 1.5.3.7), encoded by peg.5188.
- L-Lysine + H+ -> CO2 + Cadaverine in the cytosol. L-Lysine carboxy-lyase (EC 4.1.1.18), encoded by unknown gene.
- O2 + L-Lysine -> H2O + CO2 + 5-Aminopentanamide in the cytosol. L-Lysine:oxygen 2-oxidoreductase (decarboxylating) (EC 1.13.12.2), encoded by peg.380.
- H2O + 5-Aminopentanamide -> NH3 + 5-Aminopentanoate in the cytosol. 5-Aminopentanamide amidohydrolase (EC 3.5.1.30), encoded by peg.379.
- 2-Oxoglutarate + 5-Aminopentanoate <-> L-Glutamate + 5-Oxopentanoate in the cytosol. 5-Aminopentanoate:2-oxoglutarate aminotransferase (EC 2.6.1.48), encoded by peg.212.
- H2O + NAD + 5-Oxopentanoate <-> NADH + 2 H+ + Glutarate in the cytosol. glutarate-semialdehyde:NAD+ oxidoreductase (EC 1.2.1.20), encoded by peg.211.
- L-Lysine <-> D-Lysine in the cytosol. L-Lysine racemase (EC 5.1.1.5), encoded by unknown gene.

Genes: peg.3557, peg.5189, peg.379, peg.212, peg.5188, peg.380, peg.211